One subsystem of akk_GCF_018847015.1 (Zhangjyfree/fast-mic-manuscript), a genome-scale metabolic model of an organism or community that the file does not name: 31 reactions and 11 genes.

- H2O + NAD + L-Glutamate <=> H+ + NH3 + NADH + 2-Oxoglutarate in the cytosol. L-Glutamate:NAD+ oxidoreductase (deaminating) (EC 1.4.1.3), encoded by NZ_CP072018_1_1953. KEGG R00243; MetaNetX MNXR100085.
- NAD + L-Malate <=> H+ + NADH + Oxaloacetate in the cytosol. (S)-malate:NAD+ oxidoreductase (EC 1.1.1.37), encoded by NZ_CP072018_1_345. KEGG R00342; MetaNetX MNXR101439.
- H2O + Acetyl-CoA + Oxaloacetate => H+ + CoA + Citrate in the cytosol. acetyl-CoA:oxaloacetate C-acetyltransferase (thioester-hydrolysing) (EC 2.3.3.3, 2.3.3.16, 2.3.3.1), encoded by NZ_CP072018_1_175. KEGG R00351; MetaNetX MNXR96920.
- Citrate <=> Isocitrate in the cytosol. citrate hydroxymutase (EC 4.2.1.3), encoded by NZ_CP072018_1_884. KEGG R01324; MetaNetX MNXR95384.
- NADP + Isocitrate => CO2 + NADPH + 2-Oxoglutarate in the cytosol. Isocitrate:NADP+ oxidoreductase (decarboxylating) (EC 1.1.1.42), encoded by NZ_CP072018_1_2255. KEGG R00267; MetaNetX MNXR100781.
- NADP + Isocitrate <=> H+ + NADPH + Oxalosuccinate in the cytosol. Isocitrate:NADP+ oxidoreductase (decarboxylating) (EC 1.1.1.42), encoded by NZ_CP072018_1_2255. KEGG R01899; MetaNetX MNXR105340.
- H+ + Oxalosuccinate => CO2 + 2-Oxoglutarate in the cytosol. oxalosuccinate carboxy-lyase (2-oxoglutarate-forming) (EC 1.1.1.42), encoded by NZ_CP072018_1_2255. KEGG R00268; MetaNetX MNXR105305.
- NADP + D-threo-Isocitric acid <=> H+ + NADPH + Oxalosuccinate in the cytosol. Isocitrate:NADP+ oxidoreductase (EC 1.1.1.42), encoded by NZ_CP072018_1_2255.
- NADP + D-erythro-Isocitric acid <=> H+ + NADPH + Oxalosuccinate in the cytosol. Isocitrate:NADP+ oxidoreductase (EC 1.1.1.42), encoded by NZ_CP072018_1_2255.
- Isocitrate <=> H2O + cis-Aconitate in the cytosol. isocitrate hydro-lyase (cis-aconitate-forming) (EC 4.2.1.3), encoded by NZ_CP072018_1_884. KEGG R01900; MetaNetX MNXR95387.
- Citrate <=> H2O + cis-Aconitate in the cytosol. citrate hydro-lyase (cis-aconitate-forming) (EC 4.2.1.3), encoded by NZ_CP072018_1_884. KEGG R01325; MetaNetX MNXR95386.
- D-threo-Isocitric acid <=> H2O + cis-Aconitate in the cytosol. isocitrate hydro-lyase (cis-aconitate-forming) (EC 4.2.1.3), encoded by NZ_CP072018_1_884.
- D-erythro-Isocitric acid <=> H2O + cis-Aconitate in the cytosol. isocitrate hydro-lyase (cis-aconitate-forming) (EC 4.2.1.3), encoded by NZ_CP072018_1_884.
- Citrate <=> D-threo-Isocitric acid in the cytosol. citrate hydroxymutase (EC 4.2.1.3), encoded by NZ_CP072018_1_884.
- NADP + D-threo-Isocitric acid => CO2 + NADPH + 2-Oxoglutarate in the cytosol. Isocitrate:NADP+ oxidoreductase (decarboxylating) (EC 1.1.1.42), encoded by NZ_CP072018_1_2255.
- Citrate <=> D-erythro-Isocitric acid in the cytosol. citrate hydroxymutase (EC 4.2.1.3), encoded by NZ_CP072018_1_884.
- NADP + D-erythro-Isocitric acid => CO2 + NADPH + 2-Oxoglutarate in the cytosol. Isocitrate:NADP+ oxidoreductase (decarboxylating) (EC 1.1.1.42), encoded by NZ_CP072018_1_2255.
- L-methylmalonyl-CoA <=> Succinyl-CoA in the cytosol. (R)-Methylmalonyl-CoA CoA-carbonylmutase (EC 5.4.99.2), encoded by NZ_CP072018_1_2416. KEGG R00833; MetaNetX MNXR101661.
- ATP + CoA + Succinate <=> Phosphate + ADP + Succinyl-CoA in the cytosol. Succinate:CoA ligase (ADP-forming) (EC 6.2.1.5), encoded by NZ_CP072018_1_2132 and NZ_CP072018_1_2133. KEGG R00405; MetaNetX MNXR104635.
- L-Malate <=> H2O + Fumarate in the cytosol. (S)-malate hydro-lyase (fumarate-forming) (EC 4.2.1.2), encoded by NZ_CP072018_1_2157. KEGG R01082; MetaNetX MNXR99705.
- Fumarate + Menaquinol 8 => Succinate + Menaquinone 8 in the cytosol. fumarate reductase (EC 1.3.5.1), encoded by NZ_CP072018_1_1247.
- Succinate + Ubiquinone-8 => Fumarate + Ubiquinol-8 in the cytosol. fumarate reductase complex (i.e. FRD, involved in anaerobic respiration, repressed in aerobic respiration) (EC 1.3.5.1), encoded by NZ_CP072018_1_1247.
- Fumarate + 2-Demethylmenaquinol 8 => Succinate + 2-Demethylmenaquinone 8 in the cytosol. fumarate reductase (EC 1.3.5.1), encoded by NZ_CP072018_1_1247.
- Succinate + Ubiquinone-6 => Fumarate + Ubiquinol-6 in the cytosol. Succinic dehydrogenase (EC 1.3.5.1), encoded by NZ_CP072018_1_1247.
- Fumarate + Menaquinol6 => Succinate + Menaquinone6 in the cytosol. fumarate reductase (EC 1.3.5.1), encoded by NZ_CP072018_1_1247.
- Fumarate [cytosol] + mql7 [extracellular space] <=> Succinate [cytosol] + Menaquinone 7 [extracellular space]. succinate dehydrogenase (menaquinol 7:0 proton) (EC 1.3.5.1), encoded by NZ_CP072018_1_1247.
- Fumarate [cytosol] + methymenaquinol 7 [extracellular space] => Succinate [cytosol] + methylmenaquinone 7 [extracellular space]. succinate dehydrogenase (methylmenaquinol 7: 0proton) (EC 1.3.5.1), encoded by NZ_CP072018_1_1247.
- ATP + H2CO3 + Propionyl-CoA => Phosphate + H+ + ADP + D-methylmalonyl-CoA in the cytosol. Propanoyl-CoA:carbon-dioxide ligase (ADP-forming) (EC 6.4.1.3), encoded by NZ_CP072018_1_1727. KEGG R01859; MetaNetX MNXR103100.
- L-methylmalonyl-CoA <=> D-methylmalonyl-CoA in the cytosol. Methylmalonyl-CoA epimerase (EC 5.1.99.1), no gene assigned. KEGG R02765; MetaNetX MNXR101657.
- H+ + ATP + CoA + Itaconate <=> Phosphate + ADP + Itaconyl-CoA in the cytosol. Itaconate:CoA ligase (ADP-forming) (EC 6.2.1.5), encoded by NZ_CP072018_1_2132 and NZ_CP072018_1_2133. KEGG R02404; MetaNetX MNXR100884.
- 4 H+ + ATP + H2CO3 + Butyryl-CoA => Phosphate + ADP + Ethylmalonyl-CoA in the cytosol. butanoyl-CoA:carbon-dioxide ligase (ADP-forming) (EC 6.4.1.3), encoded by NZ_CP072018_1_1727. KEGG R08924; MetaNetX MNXR112415.

Genes: NZ_CP072018_1_1953, NZ_CP072018_1_2255, NZ_CP072018_1_345, NZ_CP072018_1_175, NZ_CP072018_1_2132, NZ_CP072018_1_2133, NZ_CP072018_1_2416, NZ_CP072018_1_2157, NZ_CP072018_1_884, NZ_CP072018_1_1727, NZ_CP072018_1_1247

Subsystem: methylaspartate cycle